A KEGG organism pathway
Organism: Parasphaerochaeta coccoides (Prokaryotes > Bacteria > Spirochaetota > Parasphaerochaeta)
Genes are placed on KEGG's reference pathway by orthology. The organism may not use every step.

Reaction sequence 1 (genes listed for only part of it)
Step 1: ADP => dADP. dADP + Thioredoxin disulfide + H2O <=> Thioredoxin + ADP (R02017, EC 1.17.4.1). Catalysed by ribonucleoside-diphosphate reductase alpha chain: Spico_1766; ribonucleoside-diphosphate reductase beta chain: Spico_1765.
Step 2: dADP <=> dATP. Reaction R01137. No gene is listed for this step.
Step 3: New starting compound: GDP => dGDP. dGDP + Thioredoxin disulfide + H2O <=> GDP + Thioredoxin (R02019, EC 1.17.4.1). Catalysed by ribonucleoside-diphosphate reductase alpha chain: Spico_1766; ribonucleoside-diphosphate reductase beta chain: Spico_1765.
Step 4: dGDP <=> dGTP. Reaction R01857. No gene is listed for this step.
Step 5: New starting compound: CDP => dCDP. dCDP + Thioredoxin disulfide + H2O <=> Thioredoxin + CDP (R02024, EC 1.17.4.1). Catalysed by ribonucleoside-diphosphate reductase alpha chain: Spico_1766; ribonucleoside-diphosphate reductase beta chain: Spico_1765.
Step 6: dCDP <=> dCTP. Reaction R02326. No gene is listed for this step.
Step 7: New starting compound: UDP <=> dUDP. dUDP + Thioredoxin disulfide + H2O <=> Thioredoxin + UDP (R02018, EC 1.17.4.1). Catalysed by ribonucleoside-diphosphate reductase alpha chain: Spico_1766; ribonucleoside-diphosphate reductase beta chain: Spico_1765.
Step 8: dUDP <=> dUTP. Reaction R02331. No gene is listed for this step.

Reaction sequence 2 (genes listed for only part of it)
Step 1: UDP <=> dUDP. Reaction R02018 (Spico_1766, Spico_1765), as in step 7 of reaction sequence 1.
Step 2: dUDP <=> dUTP. Reaction R02331. No gene is listed for this step.
Step 3: dUTP => dUMP. dUTP + H2O <=> dUMP + Diphosphate (R02100, EC 3.6.1.23). Catalysed by dUTP diphosphatase: Spico_0600.
Step 4: dUMP => dTMP. 5,10-Methylenetetrahydrofolate + dUMP + NADPH + H+ <=> Tetrahydrofolate + dTMP + NADP+ (R06613, EC 2.1.1.148). Catalysed by thymidylate synthase (FAD): Spico_1594.
Step 5: dTMP => dTDP. ATP + dTMP <=> ADP + dTDP (R02094, EC 2.7.4.9). Catalysed by dTMP kinase: Spico_0587.
Step 6: dTDP <=> dTTP. Reaction R02093. No gene is listed for this step.

Reaction sequence 3 (genes listed for only part of it)
Step 1: AMP => IMP. Reaction R00181. No gene is listed for this step.
Step 2: IMP => Inosine. IMP + H2O <=> Inosine + Orthophosphate (R01126, EC 3.1.3.5). Catalysed by 5'-nucleotidase: Spico_1730; 5'/3'-nucleotidase: Spico_1231; 5'-nucleotidase / UDP-sugar diphosphatase: Spico_0964.
Step 3: From the substrate of step 1: AMP => Adenosine. AMP + H2O <=> Adenosine + Orthophosphate (R00183, EC 3.1.3.5). Catalysed by 5'-nucleotidase: Spico_1730; 5'/3'-nucleotidase: Spico_1231; 5'-nucleotidase / UDP-sugar diphosphatase: Spico_0964.
Step 4: Adenosine => Inosine. Adenosine + H2O <=> Inosine + Ammonia (R01560, EC 3.5.4.4). Catalysed by adenosine deaminase: Spico_0117.
Step 5: Inosine <=> Hypoxanthine. Inosine + Orthophosphate <=> Hypoxanthine + alpha-D-Ribose 1-phosphate (R01863, EC 2.4.2.1). Catalysed by purine-nucleoside phosphorylase: Spico_0066; purine-nucleoside phosphorylase: Spico_1108.
Step 6: Hypoxanthine => Xanthine. Reaction R01768 or R01769. No gene is listed for this step.
Step 7: Xanthine => Urate. Reaction R02103 or R02107. No gene is listed for this step.

Reaction sequence 4 (genes listed for only part of it)
Step 1: IMP => N6-(1,2-Dicarboxyethyl)-AMP. GTP + IMP + L-Aspartate <=> GDP + Orthophosphate + N6-(1,2-Dicarboxyethyl)-AMP (R01135, EC 6.3.4.4). Catalysed by adenylosuccinate synthase: Spico_1296.
Step 2: N6-(1,2-Dicarboxyethyl)-AMP => AMP. N6-(1,2-Dicarboxyethyl)-AMP <=> Fumarate + AMP (R01083, EC 4.3.2.2). Catalysed by adenylosuccinate lyase: Spico_1299.
Step 3: AMP <=> ADP. ATP + AMP <=> 2 ADP (R00127, EC 2.7.4.3). Catalysed by adenylate kinase: Spico_0727.
Step 4: ADP <=> ATP. Reaction R00331. No gene is listed for this step.

Reaction sequence 5 (genes listed for only part of it)
Step 1: IMP => Xanthosine 5'-phosphate. IMP + NAD+ + H2O <=> Xanthosine 5'-phosphate + NADH + H+ (R01130, EC 1.1.1.205). Catalysed by IMP dehydrogenase: Spico_0448.
Step 2: Xanthosine 5'-phosphate => GMP. ATP + Xanthosine 5'-phosphate + Ammonia <=> AMP + Diphosphate + GMP (R01230, EC 6.3.5.2). Catalysed by GMP synthase (glutamine-hydrolysing): Spico_1324. Alternatively: ATP + Xanthosine 5'-phosphate + L-Glutamine + H2O <=> AMP + Diphosphate + GMP + L-Glutamate (R01231, EC 6.3.5.2). Catalysed by GMP synthase (glutamine-hydrolysing): Spico_1324.
Step 3: GMP <=> GDP. Reaction R00332. No gene is listed for this step.
Step 4: GDP <=> GTP. Reaction R00330. No gene is listed for this step.

Reaction sequence 6 (genes listed for only part of it)
Step 1: UMP <=> UDP. ATP + UMP <=> ADP + UDP (R00158, EC 2.7.4.22). Catalysed by uridylate kinase: Spico_1056.
Step 2: UDP <=> UTP. Reaction R00156. No gene is listed for this step.
Step 3: UTP => CTP. ATP + UTP + Ammonia <=> ADP + Orthophosphate + CTP (R00571, EC 6.3.4.2). Catalysed by CTP synthase: Spico_1784. Alternatively: ATP + UTP + L-Glutamine + H2O <=> ADP + Orthophosphate + CTP + L-Glutamate (R00573, EC 6.3.4.2). Catalysed by CTP synthase: Spico_1784.
Step 4: CTP <=> CDP. Reaction R00570. No gene is listed for this step.

Reaction sequence 7 (genes listed for only part of it)
Step 1: GMP => Guanosine. GMP + H2O <=> Guanosine + Orthophosphate (R01227, EC 3.1.3.5). Catalysed by 5'-nucleotidase: Spico_1730; 5'/3'-nucleotidase: Spico_1231; 5'-nucleotidase / UDP-sugar diphosphatase: Spico_0964.
Step 2: Guanosine <=> Guanine. Guanosine + Orthophosphate <=> Guanine + alpha-D-Ribose 1-phosphate (R02147, EC 2.4.2.1). Catalysed by purine-nucleoside phosphorylase: Spico_0066; purine-nucleoside phosphorylase: Spico_1108.
Step 3: Guanine => Xanthine. Reaction R01676. No gene is listed for this step.
Step 4: Xanthine => Urate. Reaction R02103 or R02107. No gene is listed for this step.

Further reactions
  Adenine <=> AMP. AMP + Diphosphate <=> Adenine + 5-Phospho-alpha-D-ribose 1-diphosphate (R00190, EC 2.4.2.7). Catalysed by adenine phosphoribosyltransferase: Spico_0625.
  Hypoxanthine => IMP. IMP + Diphosphate <=> Hypoxanthine + 5-Phospho-alpha-D-ribose 1-diphosphate (R01132, EC 2.4.2.8). Catalysed by hypoxanthine phosphoribosyltransferase: Spico_1294.
  dGTP => Deoxyguanosine. dGTP + H2O <=> Deoxyguanosine + Triphosphate (R01856, EC 3.1.5.1). Catalysed by dGTPase: Spico_0681.
  dGMP => Deoxyguanosine. dGMP + H2O <=> Deoxyguanosine + Orthophosphate (R01968, EC 3.1.3.5). Catalysed by 5'-nucleotidase: Spico_1730; 5'/3'-nucleotidase: Spico_1231; 5'-nucleotidase / UDP-sugar diphosphatase: Spico_0964.
  Deoxyguanosine <=> Guanine. Deoxyguanosine + Orthophosphate <=> Guanine + 2-Deoxy-D-ribose 1-phosphate (R01969, EC 2.4.2.1). Catalysed by purine-nucleoside phosphorylase: Spico_0066; purine-nucleoside phosphorylase: Spico_1108.
  Guanine => GMP. GMP + Diphosphate <=> Guanine + 5-Phospho-alpha-D-ribose 1-diphosphate (R01229, EC 2.4.2.8). Catalysed by hypoxanthine phosphoribosyltransferase: Spico_1294.
  Uracil => UMP. UMP + Diphosphate <=> Uracil + 5-Phospho-alpha-D-ribose 1-diphosphate (R00966, EC 2.4.2.9). Catalysed by uracil phosphoribosyltransferase: Spico_0728.
  UMP => Uridine. UMP + H2O <=> Uridine + Orthophosphate (R00963, EC 3.1.3.5). Catalysed by 5'-nucleotidase: Spico_1730; 5'/3'-nucleotidase: Spico_1231; 5'-nucleotidase / UDP-sugar diphosphatase: Spico_0964.
  Uridine => UMP. ATP + Uridine <=> ADP + UMP (R00964, EC 2.7.1.48). Catalysed by uridine kinase: Spico_0967, Spico_1228.
  Uridine => UMP. GTP + Uridine <=> GDP + UMP (R00968, EC 2.7.1.48). Catalysed by uridine kinase: Spico_0967, Spico_1228.
  Uridine <=> Uracil. Uridine + Orthophosphate <=> Uracil + alpha-D-Ribose 1-phosphate (R01876, EC 2.4.2.3). Catalysed by uridine phosphorylase: Spico_0460.
  CMP => Cytidine. CMP + H2O <=> Cytidine + Orthophosphate (R00511, EC 3.1.3.5). Catalysed by 5'-nucleotidase: Spico_1730; 5'/3'-nucleotidase: Spico_1231; 5'-nucleotidase / UDP-sugar diphosphatase: Spico_0964.
  Cytidine => CMP. ATP + Cytidine <=> ADP + CMP (R00513, EC 2.7.1.48). Catalysed by uridine kinase: Spico_0967, Spico_1228.
  CMP <=> CDP. ATP + CMP <=> ADP + CDP (R00512, EC 2.7.4.25). Catalysed by CMP/dCMP kinase: Spico_0612, Spico_0906.
  Cytidine => CMP. GTP + Cytidine <=> GDP + CMP (R00517, EC 2.7.1.48). Catalysed by uridine kinase: Spico_0967, Spico_1228.
  dCMP => dUMP. dCMP + H2O <=> dUMP + Ammonia (R01663, EC 3.5.4.12). Catalysed by dCMP deaminase: Spico_1311.
  dUMP => dUDP. ATP + dUMP <=> ADP + dUDP (R02098, EC 2.7.4.9). Catalysed by dTMP kinase: Spico_0587.
  dUMP => Deoxyuridine. dUMP + H2O <=> Deoxyuridine + Orthophosphate (R02102, EC 3.1.3.5). Catalysed by 5'-nucleotidase: Spico_1730; 5'/3'-nucleotidase: Spico_1231; 5'-nucleotidase / UDP-sugar diphosphatase: Spico_0964.
  Deoxyuridine => dUMP. ATP + Deoxyuridine <=> ADP + dUMP (R02099, EC 2.7.1.21). Catalysed by thymidine kinase: Spico_0037.
  dCMP => Deoxycytidine. dCMP + H2O <=> Deoxycytidine + Orthophosphate (R01664, EC 3.1.3.5). Catalysed by 5'-nucleotidase: Spico_1730; 5'/3'-nucleotidase: Spico_1231; 5'-nucleotidase / UDP-sugar diphosphatase: Spico_0964.
  dCMP <=> dCDP. ATP + dCMP <=> ADP + dCDP (R01665, EC 2.7.4.25). Catalysed by CMP/dCMP kinase: Spico_0612, Spico_0906.
  dTMP => Thymidine. dTMP + H2O <=> Thymidine + Orthophosphate (R01569, EC 3.1.3.5). Catalysed by 5'-nucleotidase: Spico_1730; 5'/3'-nucleotidase: Spico_1231; 5'-nucleotidase / UDP-sugar diphosphatase: Spico_0964.
  Thymidine => dTMP. ATP + Thymidine <=> ADP + dTMP (R01567, EC 2.7.1.21). Catalysed by thymidine kinase: Spico_0037.
  dTTP => dTMP. dTTP + H2O <=> dTMP + Diphosphate (R11323, EC 3.6.1.-). Catalysed by nucleoside triphosphate pyrophosphatase: Spico_0689.
  Adenosine <=> Adenine. Adenosine + Orthophosphate <=> Adenine + alpha-D-Ribose 1-phosphate (R01561, EC 2.4.2.1). Catalysed by purine-nucleoside phosphorylase: Spico_0066; purine-nucleoside phosphorylase: Spico_1108.
  Xanthine => Xanthosine 5'-phosphate. Xanthosine 5'-phosphate + Diphosphate <=> Xanthine + 5-Phospho-alpha-D-ribose 1-diphosphate (R02142, EC 2.4.2.8). Catalysed by hypoxanthine phosphoribosyltransferase: Spico_1294.
  Xanthosine 5'-phosphate => Xanthosine. Xanthosine 5'-phosphate + H2O <=> Xanthosine + Orthophosphate (R02719, EC 3.1.3.5). Catalysed by 5'-nucleotidase: Spico_1730; 5'/3'-nucleotidase: Spico_1231; 5'-nucleotidase / UDP-sugar diphosphatase: Spico_0964.
  Xanthosine <=> Xanthine. Xanthosine + Orthophosphate <=> Xanthine + alpha-D-Ribose 1-phosphate (R02297, EC 2.4.2.1). Catalysed by purine-nucleoside phosphorylase: Spico_0066; purine-nucleoside phosphorylase: Spico_1108.
  ATP => dATP. ATP + Formate <=> dATP + CO2 + H2O (R11634, EC 1.1.98.6). Catalysed by ribonucleoside-triphosphate reductase (formate): Spico_0846.
  GTP => dGTP. GTP + Formate <=> dGTP + CO2 + H2O (R11633, EC 1.1.98.6). Catalysed by ribonucleoside-triphosphate reductase (formate): Spico_0846.
  UTP => UMP. UTP + H2O <=> UMP + Diphosphate (R00662, EC 3.6.1.-). Catalysed by nucleoside triphosphate pyrophosphatase: Spico_0689.
  UTP => dUTP. UTP + Formate <=> dUTP + CO2 + H2O (R11635, EC 1.1.98.6). Catalysed by ribonucleoside-triphosphate reductase (formate): Spico_0846.
  CTP => CMP. CTP + H2O <=> CMP + Diphosphate (R00515, EC 3.6.1.-). Catalysed by nucleoside triphosphate pyrophosphatase: Spico_0689.
  CTP => dCTP. CTP + Formate <=> dCTP + CO2 + H2O (R11636, EC 1.1.98.6). Catalysed by ribonucleoside-triphosphate reductase (formate): Spico_0846.
  XTP => Xanthosine 5'-phosphate. XTP + H2O <=> Xanthosine 5'-phosphate + Diphosphate (R02720, EC 3.6.1.66). Catalysed by XTP/dITP diphosphohydrolase: Spico_0797.
  dITP => 2'-Deoxyinosine 5'-phosphate. dITP + H2O <=> 2'-Deoxyinosine 5'-phosphate + Diphosphate (R03531, EC 3.6.1.66). Catalysed by XTP/dITP diphosphohydrolase: Spico_0797.
  2'-Deoxyinosine 5'-phosphate => Deoxyinosine. 2'-Deoxyinosine 5'-phosphate + H2O <=> Deoxyinosine + Orthophosphate (R12958, EC 3.1.3.5). Catalysed by 5'-nucleotidase: Spico_1730; 5'/3'-nucleotidase: Spico_1231; 5'-nucleotidase / UDP-sugar diphosphatase: Spico_0964.
  Deoxyinosine <=> Hypoxanthine. Deoxyinosine + Orthophosphate <=> Hypoxanthine + 2-Deoxy-D-ribose 1-phosphate (R02748, EC 2.4.2.1). Catalysed by purine-nucleoside phosphorylase: Spico_0066; purine-nucleoside phosphorylase: Spico_1108.
  dAMP <=> dADP. ATP + dAMP <=> ADP + dADP (R01547, EC 2.7.4.3). Catalysed by adenylate kinase: Spico_0727.
  dAMP => Deoxyadenosine. dAMP + H2O <=> Deoxyadenosine + Orthophosphate (R02088, EC 3.1.3.5). Catalysed by 5'-nucleotidase: Spico_1730; 5'/3'-nucleotidase: Spico_1231; 5'-nucleotidase / UDP-sugar diphosphatase: Spico_0964.
  Deoxyadenosine => Deoxyinosine. Deoxyadenosine + H2O <=> Deoxyinosine + Ammonia (R02556, EC 3.5.4.4). Catalysed by adenosine deaminase: Spico_0117.
  Deoxyadenosine <=> Adenine. Deoxyadenosine + Orthophosphate <=> Adenine + 2-Deoxy-D-ribose 1-phosphate (R02557, EC 2.4.2.1). Catalysed by purine-nucleoside phosphorylase: Spico_0066; purine-nucleoside phosphorylase: Spico_1108.

This pathway is Nucleotide metabolism - Parasphaerochaeta coccoides.
KEGG pathway scc01232
Class: Pathway map
